Automatically generated model for Zebrafish-Brain-het - Zebrafish-Brain-het (SimonLammmm/ad-pd-retinoid): Methionine Metabolism
Organism: an organism or community that the file does not name
5 reactions.
The model file names no subsystems; reactions are grouped by the subsystem or pathway that their identifiers have in BiGG, VMH, KEGG or MetaCyc, so a group may be only a fragment of its pathway.

reaction | equation | compartment | EC | gene rule | PMID
5-Methyltetrahydrofolate:L-homocysteine S-methyltransferase [cytosol] | L-Homocysteine + 5-Methyltetrahydrofolate -> L-Methionine + 5,6,7,8-Tetrahydrofolate | cytoplasm | 2.1.1.13 | - | -
ATP:L-methionine S-adenosyltransferase [cytosol] | H2O + ATP + L-Methionine -> Phosphate + Diphosphate + S-Adenosyl-L-methionine | cytoplasm | 2.5.1.6 | - | -
S-Adenosyl-L-methionine:L-homocysteine S-methyltransferase [cytosol] | S-Adenosyl-L-methionine + L-Homocysteine -> S-Adenosyl-L-homocysteine + L-Methionine | cytoplasm | 2.1.1.10 | - | -
L-serine hydro-lyase (adding homocysteine; L-cystathionine-forming) [cytosol] | L-Serine + L-Homocysteine -> H2O + L-Cystathionine | cytoplasm | 4.2.1.22 | - | -
L-cystathionine cysteine-lyase (deaminating; 2-oxobutanoate-forming) [cytosol] | H2O + L-Cystathionine -> Ammonia + L-Cysteine + 2-Oxobutanoate | cytoplasm | 4.4.1.1 | - | -